# Cardiolipin Biosynthesis CL(16:1(9Z)/18:0/20:0/20:4(5Z,8Z,11Z,14Z)) (SMP0098804, PW099827)

Organism: Drosophila melanogaster
Category: Metabolic

## Description
Cardiolipin (CL) is an important component of the inner mitochondrial membrane where it constitutes about 20% of the total lipid composition. It is essential for the optimal function of numerous enzymes that are involved in mitochondrial energy metabolism (Wikipedia). Cardiolipin biosynthesis occurs mainly in the mitochondria, but there also exists an alternative synthesis route for CDP-diacylglycerol that takes place in the endoplasmic reticulum. This second route may supplement this pathway. All membrane-localized enzymes are coloured dark green in the image. First, dihydroxyacetone phosphate (or glycerone phosphate) from glycolysis is used by the cytosolic enzyme glycerol-3-phosphate dehydrogenase [NAD(+)] to synthesize sn-glycerol 3-phosphate. Second, the mitochondrial outer membrane enzyme glycerol-3-phosphate acyltransferase esterifies an acyl-group to the sn-1 position of sn-glycerol 3-phosphate to form 1-acyl-sn-glycerol 3-phosphate (lysophosphatidic acid or LPA). Third, the enzyme 1-acyl-sn-glycerol-3-phosphate acyltransferase converts LPA into phosphatidic acid (PA or 1,2-diacyl-sn-glycerol 3-phosphate) by esterifying an acyl-group to the sn-2 position of the glycerol backbone. PA is then transferred to the inner mitochondrial membrane to continue cardiolipin synthesis. Fourth, magnesium-dependent phosphatidate cytidylyltransferase catalyzes the conversion of PA into CDP-diacylglycerol. Fifth, CDP-diacylglycerol--glycerol-3-phosphate 3-phosphatidyltransferase synthesizes phosphatidylglycerophosphate (PGP). Sixth, phosphatidylglycerophosphatase and protein-tyrosine phosphatase dephosphorylates PGP to form phosphatidylglycerol (PG). Last, cardiolipin synthase catalyzes the synthesis of cardiolipin by transferring a phosphatidyl group from a second CDP-diacylglycerol to PG. It requires a divalent metal cation cofactor.

## Reactions and transport
1. NADH + Dihydroxyacetone phosphate + Hydrogen Ion => NAD + Glycerol 3-phosphate; catalyst: Glycerol-3-phosphate dehydrogenase [NAD(+)], cytoplasmic (Gpdh)
2. Palmitoleyl-CoA + Glycerol 3-phosphate => Coenzyme A + LPA(16:1(9Z)/0:0); catalyst: BcDNA.GH07066 (mino)
3. Stearoyl-CoA + LPA(16:1(9Z)/0:0) => Coenzyme A + PA(16:1(9Z)/18:0); catalyst: 1-acyl-sn-glycerol-3-phosphate acyltransferase (Agpat1)
4. Transport: PA(16:1(9Z)/18:0) [Mitochondrial Outer Membrane] => PA(16:1(9Z)/18:0) [Mitochondrial Inner Membrane]
5. PA(16:1(9Z)/18:0) + Cytidine triphosphate => Pyrophosphate + CDP-DG(16:1(9Z)/18:0); catalyst: Phosphatidate cytidylyltransferase (CdsA-RA); EC 2.7.7.41
6. CDP-DG(16:1(9Z)/18:0) + Glycerol 3-phosphate => PGP(16:1(9Z)/18:0) + Cytidine monophosphate; catalyst: CDP-diacylglycerol--glycerol-3-phosphate 3-phosphatidyltransferase (PL D); EC 2.7.8.5
7. PGP(16:1(9Z)/18:0) + Water => PG(16:1(9Z)/18:0) + Phosphate; catalyst: Phosphatidylglycerophosphatase and protein-tyrosine phosphatase 1 (PTPMT1)
8. PG(16:1(9Z)/18:0) + CDP-DG(20:0/20:4(5Z,8Z,11Z,14Z)) => Cytidine monophosphate + CL(16:1(9Z)/18:0/20:0/20:4(5Z,8Z,11Z,14Z)); catalyst: Probable cardiolipin synthase (CMP-forming) (CLS)

## Linked pathways
Glycolysis via Dihydroxyacetone phosphate

## Proteins
Phosphatidate cytidylyltransferase (CdsA-RA, B6IDT4); BcDNA.GH07066 (mino, Q9Y137); 1-acyl-sn-glycerol-3-phosphate acyltransferase (Agpat1, Q9VYJ4); Glycerol-3-phosphate dehydrogenase [NAD(+)], cytoplasmic (Gpdh, Q9VML0); CDP-diacylglycerol--glycerol-3-phosphate 3-phosphatidyltransferase (PL D, Q9VE36); Phosphatidylglycerophosphatase and protein-tyrosine phosphatase 1 (PTPMT1, Q9VCI6); Probable cardiolipin synthase (CMP-forming) (CLS, Q9VBN4)

## Metabolites
CDP-DG(16:1(9Z)/18:0); CDP-DG(20:0/20:4(5Z,8Z,11Z,14Z)); CL(16:1(9Z)/18:0/20:0/20:4(5Z,8Z,11Z,14Z)); Coenzyme A; Cytidine monophosphate; Cytidine triphosphate; Dihydroxyacetone phosphate; Glycerol 3-phosphate; Hydrogen Ion; LPA(16:1(9Z)/0:0); NAD; NADH; PA(16:1(9Z)/18:0); PG(16:1(9Z)/18:0); PGP(16:1(9Z)/18:0); Palmitoleyl-CoA; Phosphate; Pyrophosphate; Stearoyl-CoA; Water